AGORA2 Cutibacterium acnes J139: Nucleotide salvage pathway
Organism: Cutibacterium acnes J139
4 reactions and 7 genes.

reaction | equation | compartment | EC | gene rule | PMID
Adenine Phosphoribosyltransferase | Adenine + 5-Phospho-alpha-D-ribose 1-diphosphate => AMP + Diphosphate | cytosol | 2.4.2.7, 2.4.2.8 | HMPREF9206_RS06330 or WP_002513549.1 | -
Guanine Phosphoribosyltransferase | Guanine + 5-Phospho-alpha-D-ribose 1-diphosphate => GMP + Diphosphate | cytosol | 2.4.2.22, 2.4.2.7, 2.4.2.8 | HMPREF9206_RS08820 or HMPREF9206_RS04045 | -
Hypoxanthine Phosphoribosyltransferase (Hypoxanthine) | Hypoxanthine + 5-Phospho-alpha-D-ribose 1-diphosphate => IMP + Diphosphate | cytosol | 2.4.2.8 | HMPREF9206_RS08820 | -
uracil phosphoribosyltransferase | 5-Phospho-alpha-D-ribose 1-diphosphate + uracil => Diphosphate + UMP | cytosol | 2.4.2.9 | (HMPREF9206_RS05540 or HMPREF9206_RS01640 or WP_002514629.1) and HMPREF9206_RS05540 | -